A KEGG organism pathway
Organism: Helicobacter cetorum MIT 99-5656 (Prokaryotes > Bacteria > Campylobacterota > Helicobacter)
Derived from the reference map by orthology, which does not show that the pathway is active here.

Genes
  HCD_02095: single-stranded-DNA-specific exonuclease [K07462; EC 3.1.-.-]
  HCD_00335: single-stranded DNA-binding protein [K03111]
  recR (HCD_05895): recombination protein RecR [K06187]
  recA (HCD_03165): recombinase A [K03553]
  ruvA (HCD_01880): Holliday junction DNA helicase RuvA [K03550]
  ruvB (HCD_08115): Holliday junction DNA helicase RuvB [K03551; EC 5.6.2.4]
  ruvC (HCD_01860): Holliday junction resolvase [K01159; EC 3.1.21.10]
  HCD_04575: ATP-dependent DNA helicase RecG [K03655; EC 5.6.2.4]
  dnaE (HCD_04970): DNA polymerase III subunit alpha [K02337; EC 2.7.7.7]
  HCD_01530: DNA polymerase III subunit beta [K02338; EC 2.7.7.7]
  HCD_01100: DNA polymerase III subunits gamma and tau [K02343; EC 2.7.7.7]
  HCD_00345: DNA polymerase III subunit delta [K02340; EC 2.7.7.7]
  HCD_07730: DNA polymerase III subunit delta' [K02341; EC 2.7.7.7]
  HCD_04710: DNA polymerase III subunit epsilon [K02342; EC 2.7.7.7]
  HCD_07440: primosome assembly protein PriA [K04066; EC 5.6.2.4]

The pathway described above: Homologous recombination - Helicobacter cetorum MIT 99-5656
KEGG pathway hcm03440
Class: Genetic Information Processing > Replication and repair
